One subsystem of filtered-Reactions.tbl (DriesClose/Validation-PaRMMoSaHN), a genome-scale metabolic model of an organism or community that the file does not name: 7 reactions and 5 genes.

reaction | equation | compartment | EC | gene rule | PMID
ATP:L-aspartate 4-phosphotransferase | ATP + L-Aspartate <=> ADP + 4-Phospho-L-aspartate | cytosol | 2.7.2.4 | MAHDIM_04450 | -
L-Aspartate-4-semialdehyde:NADP+ oxidoreductase (phosphorylating) | Phosphate + NADP + L-Aspartate4-semialdehyde <=> H+ + NADPH + 4-Phospho-L-aspartate | cytosol | 1.2.1.11 | MAHDIM_09135 | -
L-Homoserine:NAD+ oxidoreductase | H+ + NADH + L-Aspartate4-semialdehyde => NAD + L-Homoserine | cytosol | 1.1.1.3 | MAHDIM_06600 | -
ATP:L-homoserine O-phosphotransferase | ATP + L-Homoserine => H+ + ADP + O-Phospho-L-homoserine | cytosol | 2.7.1.39 | MAHDIM_06605 | -
O-phospho-L-homoserine phosphate-lyase (adding water;L-threonine-forming) | H2O + O-Phospho-L-homoserine <=> Phosphate + L-Threonine | cytosol | 4.2.3.1 | MAHDIM_12010 | -
L-Homoserine:NADP+ oxidoreductase | H+ + NADPH + L-Aspartate4-semialdehyde => NADP + L-Homoserine | cytosol | 1.1.1.3 | MAHDIM_06600 | -
O-Phospho-4-hydroxy-L-threonine phospho-lyase (adding water) | H2O + 4-(Phosphonooxy)-threonine <=> Phosphate + 4-Hydroxy-L-threonine | cytosol | 4.2.3.1 | MAHDIM_12010 | -

Genes: MAHDIM_04450, MAHDIM_12010, MAHDIM_06605, MAHDIM_06600, MAHDIM_09135

Subsystem: THRBIOSYN-GS